Brevundimonas-naejangsanensis (paromita98/RECONSTRUCTION-OF-GENOME-SCALE-METABOLIC-MODEL): succinate to plastoquinol oxidase
Organism: Brevundimonas naejangsanensis
6 reactions and 2 genes.

1. fumarate reductase, EC 1.3.5.1
   Fumarate + Menaquinol 8 → Succinate + Menaquinone 8  (cytosol)
   Genes: NZ_CP032707_1_1048749_1050530 or NZ_CP032707_1_1050633_1051313

2. fumarate reductase complex (i.e. FRD, involved in anaerobic respiration, repressed in aerobic respiration), EC 1.3.5.1
   Succinate + Ubiquinone-8 → Fumarate + Ubiquinol-8  (cytosol)
   Genes: NZ_CP032707_1_1048749_1050530 or NZ_CP032707_1_1050633_1051313

3. fumarate reductase, EC 1.3.5.1
   Fumarate + 2-Demethylmenaquinol 8 → Succinate + 2-Demethylmenaquinone 8  (cytosol)
   Genes: NZ_CP032707_1_1048749_1050530 or NZ_CP032707_1_1050633_1051313

4. Succinic dehydrogenase, EC 1.3.5.1
   Succinate + Ubiquinone-6 → Fumarate + Ubiquinol-6  (cytosol)
   Genes: NZ_CP032707_1_1048749_1050530 or NZ_CP032707_1_1050633_1051313

5. succinate dehydrogenase (menaquinol 7:0 proton), EC 1.3.5.1
   Fumarate [cytosol] + mql7 [extracellular space] ⇌ Succinate [cytosol] + Menaquinone 7 [extracellular space]
   Genes: NZ_CP032707_1_1048749_1050530 or NZ_CP032707_1_1050633_1051313

6. succinate dehydrogenase (methylmenaquinol 7: 0proton), EC 1.3.5.1
   Fumarate [cytosol] + methymenaquinol 7 [extracellular space] → Succinate [cytosol] + methylmenaquinone 7 [extracellular space]
   Genes: NZ_CP032707_1_1048749_1050530 or NZ_CP032707_1_1050633_1051313